AGORA2 Escherichia coli KTE34: Thiamine metabolism
Organism: Escherichia coli KTE34
15 reactions and 22 genes.

reaction | equation | compartment | EC | gene rule | PMID
AHMMPS: 4-amino-5-hydroxymethyl-2-methylpyrimidine synthetase | 5-amino-1-(5-phospho-D-ribosyl)imidazole + H2O -> 4-Amino-5-hydroxymethyl-2-methylpyrimidine + glycolaldehyde + 0.5 O2 + phosphate | cytosol | - | WEY_RS00115 | -
HMPK1: hydroxymethylpyrimidine kinase (ATP) | 4-Amino-5-hydroxymethyl-2-methylpyrimidine + ATP -> 4-Amino-2-methyl-5-phosphomethylpyrimidine + ADP + H+ | cytosol | 2.7.1.49 | WEY_RS11820 | -
PMPK: phosphomethylpyrimidine kinase | 4-Amino-2-methyl-5-phosphomethylpyrimidine + ATP -> 2-Methyl-4-amino-5-hydroxymethylpyrimidine diphosphate + ADP | cytosol | 2.7.4.7 | 1169352.3.2404_18.peg | -
TMPPP: thiamine-phosphate diphosphorylase | 2-Methyl-4-amino-5-hydroxymethylpyrimidine diphosphate + 4-Methyl-5-(2-phosphoethyl)-thiazole + H+ -> Diphosphate + Thiamin monophosphate | cytosol | 2.5.1.3 | WEY_RS00120 | -
THMP: Thiamin Phosphatase | H2O + Thiamin monophosphate -> phosphate + Thiamin | cytosol | 3.1.3.1, 3.1.3.100, 3.1.3.2 | WP_001336489.1 | -
TMK: thiamine kinase | ATP + Thiamin -> ADP + H+ + Thiamin monophosphate | cytosol | 2.7.1.89 | WEY_RS10880 or WP_001116592.1 | -
TMPK: thiamine-phosphate kinase | ATP + Thiamin monophosphate -> ADP + Thiamine diphosphate | cytosol | 2.7.4.16 | WP_000742109.1 or WEY_RS18925 | -
TMPPP_1: Thiamine-phosphate diphosphorylase | 2-Methyl-4-amino-5-hydroxymethylpyrimidine diphosphate + 4-Methyl-5-[2-(phosphonooxy)ethyl]-1,3-thiazole-2-carboxylate + 2 H+ <-> CO2 + Diphosphate + Thiamin monophosphate | cytosol | - | 1169352.3.4933_5.peg | -
TMN: thiaminase | H2O + Thiamin -> 4-Amino-5-hydroxymethyl-2-methylpyrimidine + 4-Methyl-5-(2-hydroxyethyl)-thiazole + H+ | cytosol | 3.5.99.2 | WP_000766900.1 or WEY_RS17905 or WP_001237083.1 | -
HETZK: hydroxyethylthiazole kinase | 4-Methyl-5-(2-hydroxyethyl)-thiazole + ATP -> 4-Methyl-5-(2-phosphoethyl)-thiazole + ADP + H+ | cytosol | 2.7.1.50 | WEY_RS11815 or WP_001195568.1 | -
AMPMS2: 4-amino-2-methyl-5-phosphomethylpyrimidine synthetase | 5-amino-1-(5-phospho-D-ribosyl)imidazole + H2O + NAD+ -> 4-Amino-2-methyl-5-phosphomethylpyrimidine + 2 Formate + 3 H+ + NADH | cytosol | - | - | -
AMPMS3: 4-amino-2-methyl-5-phosphomethylpyrimidine synthetase | 5-amino-1-(5-phospho-D-ribosyl)imidazole + S-Adenosyl-L-methionine -> 4-Amino-2-methyl-5-phosphomethylpyrimidine + carbon monoxide + 5-Deoxyadenosine + Formate + 2 H+ + L-methionine | cytosol | - | 1169352.3.4934_16.peg | -
THII: tRNA uracil 4-sulfurtransferase | Adenylyl-[ThiS protein] + S-sulfanylcysteine-[IscS protein] + NADPH <-> AMP + HS-[IscS protein] + NADP+ + Thiocarboxy-[ThiS protein] | cytosol | - | 1169352.3.858_15.peg | -
DXYTST: Thiazole synthase | 1-deoxy-D-xylulose 5-phosphate + Iminoglycine + Thiocarboxy-[ThiS protein] <-> 2-[(2R,5Z)-2-Carboxy-4-methylthiazol-5(2H)-ylidene]ethyl phosphate + 2 H2O + H+ + [ThiS protein] | cytosol | - | 1169352.3.4930.peg | -
THZPSN: thiazole phosphate synthesis | ATP + L-cysteine + 1-deoxy-D-xylulose 5-phosphate + L-tyrosine -> 4-Hydroxy-benzyl alcohol + 4-Methyl-5-(2-phosphoethyl)-thiazole + L-alanine + AMP + CO2 + H2O + H+ + Diphosphate | cytosol | - | WEY_RS00135 and unknown gene and WEY_RS00125 and unknown gene and WP_016230982.1 and WEY_RS00130 | -

Genes: WEY_RS00115, 1169352.3.4934_16.peg, 1169352.3.4930.peg, WEY_RS11815, WP_001195568.1, WEY_RS11820, 1169352.3.2404_18.peg, 1169352.3.858_15.peg, WP_001336489.1, WEY_RS00135, WEY_RS00125, WP_016230982.1, WEY_RS00130, WEY_RS10880, WP_001116592.1, WP_000766900.1, WEY_RS17905, WP_001237083.1, WP_000742109.1, WEY_RS18925, WEY_RS00120, 1169352.3.4933_5.peg